Cardiolipin Biosynthesis CL(16:1(9Z)/16:0/18:0/22:6(4Z,7Z,10Z,13Z,16Z,19Z)) (SMP0283906)

Organism: Mus musculus
Category: Metabolite Pathway / Metabolic

Summary
Cardiolipin (CL) is an important component of the inner mitochondrial membrane where it constitutes about 20% of the total lipid composition. It is essential for the optimal function of numerous enzymes that are involved in mitochondrial energy metabolism (Wikipedia). Cardiolipin biosynthesis occurs mainly in the mitochondria, but there also exists an alternative synthesis route for CDP-diacylglycerol that takes place in the endoplasmic reticulum. This second route may supplement this pathway. All membrane-localized enzymes are coloured dark green in the image. First, dihydroxyacetone phosphate (or glycerone phosphate) from glycolysis is used by the cytosolic enzyme glycerol-3-phosphate dehydrogenase [NAD(+)] to synthesize sn-glycerol 3-phosphate. Second, the mitochondrial outer membrane enzyme glycerol-3-phosphate acyltransferase esterifies an acyl-group to the sn-1 position of sn-glycerol 3-phosphate to form 1-acyl-sn-glycerol 3-phosphate (lysophosphatidic acid or LPA). Third, the enzyme 1-acyl-sn-glycerol-3-phosphate acyltransferase converts LPA into phosphatidic acid (PA or 1,2-diacyl-sn-glycerol 3-phosphate) by esterifying an acyl-group to the sn-2 position of the glycerol backbone. PA is then transferred to the inner mitochondrial membrane to continue cardiolipin synthesis. Fourth, magnesium-dependent phosphatidate cytidylyltransferase catalyzes the conversion of PA into CDP-diacylglycerol. Fifth, CDP-diacylglycerol--glycerol-3-phosphate 3-phosphatidyltransferase synthesizes phosphatidylglycerophosphate (PGP). Sixth, phosphatidylglycerophosphatase and protein-tyrosine phosphatase dephosphorylates PGP to form phosphatidylglycerol (PG). Last, cardiolipin synthase catalyzes the synthesis of cardiolipin by transferring a phosphatidyl group from a second CDP-diacylglycerol to PG. It requires a divalent metal cation cofactor.

References
PMID 3027100, PMID 3755721, PMID 3015943, PMID 1721057, PMID 16682971, PMID 16141072